Methane metabolism in Escherichia coli KTE180
Subsystem of AGORA2 Escherichia coli KTE180, a genome-scale metabolic model of Escherichia coli KTE180, version 2.01. It holds 5 reactions and 6 genes.

1. 6-phospho-3-hexuloisomerase (6P3HXI), EC 5.3.1.27
   D-arabino-6-Phospho-hex-3-ulose ⇌ D-Fructose 6-phosphate  (cytosol)
   Genes: WP_000339041.1 or (WKY_RS05385 or WP_001149592.1)
   MetaNetX MNXR85335

2. alpha,beta-Dihydroxyethyl-TPP:formaldehyde glycolaldehydetransferase (FALDGAT)
   alpha,beta-Dihydroxyethyl-ThDP + formaldehyde ⇌ glycerone + H+ + Thiamine diphosphate  (cytosol)
   Genes: WP_000006815.1

3. D-Xylulose-5-phosphate:formaldehyde glycolaldehydetransferase (X5PGAT)
   formaldehyde + D-xylulose 5-phosphate(2-) ⇌ glycerone + Glyceraldehyde 3-phosphate  (cytosol)
   Genes: WP_000006815.1

4. formaldehyde dehydrogenase (FALDH2), EC 1.1.1, 1.1.1.284
   hydroxymethylglutathione + NAD+ ⇌ S-formylglutathionate(1-) + H+ + NADH  (cytosol)
   Genes: WKY_RS22230 or WP_000842109.1
   MetaNetX MNXR2062

5. S-(hydroxymethyl)glutathione:NADP+ oxidoreductase (SHMGTyOX), EC 1.1.1.284
   S-(hydroxymethyl)glutathione(1-) + NADP+ ⇌ S-formylglutathionate(1-) + H+ + NADPH  (cytosol)
   Genes: WKY_RS22230 or WP_000842109.1
   MetaNetX MNXR8605

Genes: WP_000339041.1, WKY_RS05385, WP_001149592.1, WP_000006815.1, WKY_RS22230, WP_000842109.1